A KEGG organism pathway
Organism: Aurantimicrobium minutum (Prokaryotes > Bacteria > Actinomycetota > Aurantimicrobium)
Derived from the reference map by orthology, which does not show that the pathway is active here.
Only part of this genome's gene assignments is listed here. (part 2 of 2)

[Further reactions]
Amylose <=> Starch (R02110, EC 2.4.1.18). Catalysed by 1,4-alpha-glucan branching enzyme: AUMI_17890.
L-Arogenate <=> L-Phenylalanine. L-Arogenate <=> L-Phenylalanine + H2O + CO2 (R00691, EC 4.2.1.51). Catalysed by prephenate dehydratase: AUMI_113060.
trans,trans-Farnesyl diphosphate <=> di-trans,poly-cis-Undecaprenyl diphosphate. trans,trans-Farnesyl diphosphate + 8 Isopentenyl diphosphate <=> di-trans,poly-cis-Undecaprenyl diphosphate + 8 Diphosphate (R06447, EC 2.5.1.31). Catalysed by undecaprenyl diphosphate synthase: AUMI_14300.
Acyl-carrier protein + Malonyl-CoA <=> Malonyl-[acyl-carrier protein]. Malonyl-CoA + Acyl-carrier protein <=> CoA + Malonyl-[acyl-carrier protein] (R01626, EC 2.3.1.39). Catalysed by [acyl-carrier-protein] S-malonyltransferase: AUMI_14530.
Acetyl-CoA <=> Malonyl-CoA. ATP + Acetyl-CoA + HCO3- <=> ADP + Orthophosphate + Malonyl-CoA (R00742, EC 6.4.1.2). Catalysed by acetyl-CoA/propionyl-CoA/long-chain acyl-CoA carboxylase, biotin carboxylase, biotin carboxyl carrier protein: AUMI_11100.
Acetaldehyde <=> Acetate. Acetaldehyde + NAD+ + H2O <=> Acetate + NADH + H+ (R00710, EC 1.2.1.3). Catalysed by aldehyde dehydrogenase (NAD+): AUMI_18300, AUMI_19480.
Acetate <=> Acetyl-CoA. ATP + Acetate + CoA <=> AMP + Diphosphate + Acetyl-CoA (R00235, EC 6.2.1.1). Catalysed by acetyl-CoA synthetase: AUMI_10650.
Propanoyl-CoA + Acetyl-CoA <=> 2-Methylacetoacetyl-CoA. Propanoyl-CoA + Acetyl-CoA <=> CoA + 2-Methylacetoacetyl-CoA (R00927, EC 2.3.1.16). Catalysed by acetyl-CoA acyltransferase: AUMI_14920.
Acetaldehyde <=> Acetate. Acetaldehyde + NADP+ + H2O <=> Acetate + NADPH + H+ (R00711, EC 1.2.1.-). Catalysed by aldehyde dehydrogenase: AUMI_112500.
Malonyl-CoA <=> Dodecanoyl-[acyl-carrier protein]. Malonyl-CoA + Acetyl-CoA <=> Dodecanoyl-[acyl-carrier protein] (R11671). Catalysed by 3-oxoacyl-[acyl-carrier protein] reductase: AUMI_113500, AUMI_16110, AUMI_16750; [acyl-carrier-protein] S-malonyltransferase: AUMI_14530.
L-Aspartate <=> Oxaloacetate. L-Aspartate + 2-Oxoglutarate <=> Oxaloacetate + L-Glutamate (R00355, EC 2.6.1.1). Catalysed by aspartate aminotransferase: AUMI_10200.
Pyruvate <=> Phosphoenolpyruvate. ATP + Pyruvate + H2O <=> AMP + Phosphoenolpyruvate + Orthophosphate (R00199, EC 2.7.9.2). Catalysed by pyruvate, water dikinase: AUMI_19540, AUMI_19550.
Pyruvate <=> Phosphoenolpyruvate. ATP + Pyruvate <=> ADP + Phosphoenolpyruvate (R00200, EC 2.7.1.40). Catalysed by pyruvate kinase: AUMI_15570.
Pyruvate <=> Acetyl-CoA. Pyruvate + CoA + NAD+ <=> Acetyl-CoA + CO2 + NADH + H+ (R00209, EC 1.2.1.104). Catalysed by pyruvate dehydrogenase E1 component: AUMI_14550; dihydrolipoyl dehydrogenase: AUMI_14750; pyruvate dehydrogenase E2 component (dihydrolipoyllysine-residue acetyltransferase): AUMI_14740.
Oxaloacetate <=> Phosphoenolpyruvate. GTP + Oxaloacetate <=> GDP + Phosphoenolpyruvate + CO2 (R00431, EC 4.1.1.32). Catalysed by phosphoenolpyruvate carboxykinase (GTP): AUMI_19860.
Oxaloacetate <=> Phosphoenolpyruvate. ITP + Oxaloacetate <=> IDP + Phosphoenolpyruvate + CO2 (R00726, EC 4.1.1.32). Catalysed by phosphoenolpyruvate carboxykinase (GTP): AUMI_19860.
Sinapyl alcohol <=> Syringyl lignin (R03919, EC 1.11.1.21). Catalysed by catalase-peroxidase: AUMI_14420.
3,4-Dihydroxy-L-phenylalanine <=> Dopamine. 3,4-Dihydroxy-L-phenylalanine <=> Dopamine + CO2 (R02080, EC 4.1.1.28). Catalysed by aromatic-L-amino-acid/L-tryptophan decarboxylase: AUMI_111230.
L-Tyrosine <=> 3-(4-Hydroxyphenyl)pyruvate. L-Tyrosine + 2-Oxoglutarate <=> 3-(4-Hydroxyphenyl)pyruvate + L-Glutamate (R00734, EC 2.6.1.1, 2.6.1.9). Catalysed by aspartate aminotransferase: AUMI_10200; histidinol-phosphate aminotransferase: AUMI_10250, AUMI_17430.
L-Tyrosine <=> Tyramine. L-Tyrosine <=> Tyramine + CO2 (R00736, EC 4.1.1.28). Catalysed by aromatic-L-amino-acid/L-tryptophan decarboxylase: AUMI_111230.
Coniferyl alcohol <=> Guaiacyl lignin (R02596, EC 1.11.1.21). Catalysed by catalase-peroxidase: AUMI_14420.
4-Coumaryl alcohol <=> p-Hydroxyphenyl lignin (R04007, EC 1.11.1.21). Catalysed by catalase-peroxidase: AUMI_14420.
Isopentenyl diphosphate + Geranyl diphosphate <=> 2-cis,6-trans-Farnesyl diphosphate. Geranyl diphosphate + Isopentenyl diphosphate <=> 2-cis,6-trans-Farnesyl diphosphate + Diphosphate (R08528, EC 2.5.1.68). Catalysed by short-chain Z-isoprenyl diphosphate synthase: AUMI_19640.
Dimethylallyl diphosphate <=> tRNA containing 6-isopentenyladenosine. Dimethylallyl diphosphate + tRNA adenine <=> Diphosphate + tRNA containing 6-isopentenyladenosine (R01122, EC 2.5.1.75). Catalysed by tRNA dimethylallyltransferase: AUMI_13680.
Dimethylallyl diphosphate <=> 1-Hydroxy-2-methyl-2-butenyl 4-diphosphate. Dimethylallyl diphosphate + 2 Oxidized ferredoxin + H2O <=> 1-Hydroxy-2-methyl-2-butenyl 4-diphosphate + 2 Reduced ferredoxin + 2 H+ (R08210, EC 1.17.7.4). Catalysed by 4-hydroxy-3-methylbut-2-en-1-yl diphosphate reductase: AUMI_19280.
2-Oxoglutarate <=> Succinyl-CoA. 2-Oxoglutarate + CoA + NAD+ <=> Succinyl-CoA + CO2 + NADH + H+ (R08549, EC 1.2.1.105). Catalysed by dihydrolipoyl dehydrogenase: AUMI_14750; multifunctional 2-oxoglutarate metabolism enzyme: AUMI_11700.
L-Glutamate <=> 2-Oxoglutarate. 2 L-Glutamate + NADP+ <=> L-Glutamine + 2-Oxoglutarate + NADPH + H+ (R00114, EC 1.4.1.13). Catalysed by glutamate synthase (NADPH) large chain: AUMI_15550; glutamate synthase (NADPH) small chain: AUMI_15560.
L-Glutamate <=> L-Glutamyl 5-phosphate. ATP + L-Glutamate <=> ADP + L-Glutamyl 5-phosphate (R00239, EC 2.7.2.11). Catalysed by glutamate 5-kinase: AUMI_16440.
L-Glutamate <=> N-Acetyl-L-glutamate. Acetyl-CoA + L-Glutamate <=> CoA + N-Acetyl-L-glutamate (R00259, EC 2.3.1.1). Catalysed by amino-acid N-acetyltransferase: AUMI_112530; glutamate N-acetyltransferase / amino-acid N-acetyltransferase: AUMI_17270.
N-Acetyl-L-glutamate <=> N-Acetyl-L-glutamate 5-phosphate. ATP + N-Acetyl-L-glutamate <=> ADP + N-Acetyl-L-glutamate 5-phosphate (R02649, EC 2.7.2.8). Catalysed by acetylglutamate kinase: AUMI_17260.
Uroporphyrinogen I <=> Coproporphyrinogen I. Uroporphyrinogen I <=> Coproporphyrinogen I + 4 CO2 (R04972, EC 4.1.1.37). Catalysed by uroporphyrinogen decarboxylase: AUMI_112770.
Coproporphyrinogen III <=> Coproporphyrin III. Coproporphyrinogen III + 3 Oxygen <=> Coproporphyrin III + 3 Hydrogen peroxide (R04178, EC 1.3.3.15). Catalysed by protoporphyrinogen/coproporphyrinogen III oxidase: AUMI_112760.
Heme <=> Heme O. Heme + H2O + trans,trans-Farnesyl diphosphate <=> Heme O + Diphosphate (R07411, EC 2.5.1.141). Catalysed by heme o synthase: AUMI_14170.
Heme O <=> Heme A. Heme O + H2O + 2 Acceptor <=> Heme A + 2 Reduced acceptor (R07412, EC 1.17.99.9). Catalysed by heme a synthase: AUMI_14180.
3-Phospho-D-glycerate <=> 3-Phospho-D-glyceroyl phosphate. ATP + 3-Phospho-D-glycerate <=> ADP + 3-Phospho-D-glyceroyl phosphate (R01512, EC 2.7.2.3). Catalysed by phosphoglycerate kinase: AUMI_14070.
3-Phospho-D-glycerate <=> 3-Phosphonooxypyruvate. 3-Phospho-D-glycerate + NAD+ <=> 3-Phosphonooxypyruvate + NADH + H+ (R01513, EC 1.1.1.95). Catalysed by D-3-phosphoglycerate dehydrogenase / 2-oxoglutarate reductase: AUMI_13060.
L-Serine <=> Pyruvate. L-Serine <=> Pyruvate + Ammonia (R00220, EC 4.3.1.17, 4.3.1.19). Catalysed by L-serine dehydratase: AUMI_110090; threonine dehydratase: AUMI_19700.
L-Serine <=> O-Phospho-L-serine. O-Phospho-L-serine + H2O <=> L-Serine + Orthophosphate (R00582, EC 3.1.3.3). Catalysed by phosphoserine phosphatase: AUMI_16100.
O-Phospho-L-serine <=> 3-Phosphonooxypyruvate. O-Phospho-L-serine + 2-Oxoglutarate <=> 3-Phosphonooxypyruvate + L-Glutamate (R04173, EC 2.6.1.52). Catalysed by phosphoserine aminotransferase: AUMI_110310.
L-Cystathionine <=> L-Homocysteine. L-Cystathionine + H2O <=> L-Homocysteine + Ammonia + Pyruvate (R01286, EC 4.4.1.13). Catalysed by cysteine-S-conjugate beta-lyase: AUMI_110180.
L-Homocysteine <=> L-Methionine. 5-Methyltetrahydrofolate + L-Homocysteine <=> Tetrahydrofolate + L-Methionine (R00946, EC 2.1.1.13). Catalysed by 5-methyltetrahydrofolate--homocysteine methyltransferase: AUMI_112910.
2-(2'-Methylthio)ethylmalic acid <=> 3-(2'-Methylthio)ethylmalic acid (R08620, EC 4.2.1.170). Catalysed by 3-isopropylmalate/(R)-2-methylmalate dehydratase large subunit: AUMI_13140.
2-Oxo-5-methylthiopentanoic acid <=> Homomethionine. 2-Oxo-5-methylthiopentanoic acid + L-Amino acid <=> Homomethionine + 2-Oxo acid (R08622, EC 2.6.1.-). Catalysed by branched-chain amino acid aminotransferase: AUMI_13080.
L-Homocysteine <=> L-Methionine. S-Methyl-L-methionine + L-Homocysteine <=> 2 L-Methionine (R11063, EC 2.1.1.10). Catalysed by homocysteine S-methyltransferase: AUMI_110100.
2-Phospho-D-glycerate <=> Phosphoenolpyruvate. 2-Phospho-D-glycerate <=> Phosphoenolpyruvate + H2O (R00658, EC 4.2.1.11). Catalysed by enolase 1/2/3: AUMI_19820.
2-Phospho-D-glycerate <=> 3-Phospho-D-glycerate (R01518, EC 5.4.2.11). Catalysed by 2,3-bisphosphoglycerate-dependent phosphoglycerate mutase: AUMI_110530.
Ammonia <=> L-Glutamine. L-Glutamine + H2O <=> L-Glutamate + Ammonia (R00256, EC 3.5.1.2, 6.3.5.5). Catalysed by carbamoyl-phosphate synthase large subunit: AUMI_15340; carbamoyl-phosphate synthase small subunit: AUMI_15330; phosphoribosylformylglycinamidine synthase subunit PurQ / glutaminase: AUMI_115080.
L-Proline <=> (S)-1-Pyrroline-5-carboxylate. L-Proline + NAD+ <=> (S)-1-Pyrroline-5-carboxylate + NADH + H+ (R01248, EC 1.5.1.2). Catalysed by pyrroline-5-carboxylate reductase: AUMI_114630.
L-Proline <=> (S)-1-Pyrroline-5-carboxylate. L-Proline + NADP+ <=> (S)-1-Pyrroline-5-carboxylate + NADPH + H+ (R01251, EC 1.5.1.2). Catalysed by pyrroline-5-carboxylate reductase: AUMI_114630.
L-Proline <=> (S)-1-Pyrroline-5-carboxylate. L-Proline + Quinone <=> (S)-1-Pyrroline-5-carboxylate + Hydroquinone (R01253, EC 1.5.5.2). Catalysed by RHH-type transcriptional regulator, proline utilization regulon repressor / proline dehydrogenase / delta 1-pyrroline-5-carboxylate dehydrogenase: AUMI_18700.
ATP + Glycerol <=> ADP + sn-Glycerol 3-phosphate (R00847, EC 2.7.1.30). Catalysed by glycerol kinase: AUMI_15720.
Links sn-Glycerol 3-phosphate and Glycerol. sn-Glycerol 3-phosphate + H2O <=> Glycerol + Orthophosphate (R00841, EC 3.1.3.21). Catalysed by glycerol-1-phosphatase: AUMI_17160.
Links D-Glyceraldehyde and D-Glycerate. D-Glyceraldehyde + NAD+ + H2O <=> D-Glycerate + NADH + H+ (R01752, EC 1.2.1.3). Catalysed by aldehyde dehydrogenase (NAD+): AUMI_18300, AUMI_19480.
Phosphatidate <=> CDP-diacylglycerol. CTP + Phosphatidate <=> Diphosphate + CDP-diacylglycerol (R01799, EC 2.7.7.41). Catalysed by phosphatidate cytidylyltransferase: AUMI_17980.
Phosphatidate <=> 1-Acyl-sn-glycerol 3-phosphate. Phosphatidate + CoA <=> 1-Acyl-sn-glycerol 3-phosphate + Acyl-CoA (R02241, EC 2.3.1.51). Catalysed by 1-acyl-sn-glycerol-3-phosphate acyltransferase: AUMI_13170, AUMI_16610.
1,2-Diacyl-sn-glycerol <=> Phosphatidate. ATP + 1,2-Diacyl-sn-glycerol <=> ADP + Phosphatidate (R02240, EC 2.7.1.107). Catalysed by diacylglycerol kinase (ATP): AUMI_13110.
ADP <=> ATP. ATP + NDP <=> ADP + Nucleoside triphosphate (R00331, EC 2.7.4.6). Catalysed by nucleoside-diphosphate kinase: AUMI_16510.
L-Glutamate 5-semialdehyde <=> L-Glutamyl 5-phosphate. L-Glutamate 5-semialdehyde + Orthophosphate + NADP+ <=> L-Glutamyl 5-phosphate + NADPH + H+ (R03313, EC 1.2.1.41). Catalysed by glutamate-5-semialdehyde dehydrogenase: AUMI_16430.
N-Acetyl-L-glutamate 5-semialdehyde <=> N-Acetyl-L-glutamate 5-phosphate. N-Acetyl-L-glutamate 5-semialdehyde + Orthophosphate + NADP+ <=> N-Acetyl-L-glutamate 5-phosphate + NADPH + H+ (R03443, EC 1.2.1.38). Catalysed by N-acetyl-gamma-glutamyl-phosphate reductase: AUMI_17280.
sn-Glycerol 3-phosphate <=> Glycerone phosphate. sn-Glycerol 3-phosphate + NAD+ <=> Glycerone phosphate + NADH + H+ (R00842, EC 1.1.1.94). Catalysed by glycerol-3-phosphate dehydrogenase (NAD(P)+): AUMI_13180.
sn-Glycerol 3-phosphate <=> Glycerone phosphate. sn-Glycerol 3-phosphate + NADP+ <=> Glycerone phosphate + NADPH + H+ (R00844, EC 1.1.1.94). Catalysed by glycerol-3-phosphate dehydrogenase (NAD(P)+): AUMI_13180.
sn-Glycerol 3-phosphate <=> Glycerone phosphate. sn-Glycerol 3-phosphate + FAD <=> Glycerone phosphate + FADH2 (R00848, EC 1.1.5.3). Catalysed by glycerol-3-phosphate dehydrogenase: AUMI_111680.
D-Ribulose 5-phosphate <=> D-Xylulose 5-phosphate (R01529, EC 5.1.3.1). Catalysed by ribulose-phosphate 3-epimerase: AUMI_15430.
2-Polyprenyl-6-methoxy-1,4-benzoquinone <=> 2-Polyprenyl-3-methyl-6-methoxy-1,4-benzoquinone. 2-Polyprenyl-6-methoxy-1,4-benzoquinone + S-Adenosyl-L-methionine <=> 2-Polyprenyl-3-methyl-6-methoxy-1,4-benzoquinone + S-Adenosyl-L-homocysteine (R08774). Catalysed by demethylmenaquinone methyltransferase / 2-methoxy-6-polyprenyl-1,4-benzoquinol methylase: AUMI_114850.
D-Fructose 1,6-bisphosphate <=> Glycerone phosphate + D-Glyceraldehyde 3-phosphate (R01068, EC 4.1.2.13). Catalysed by fructose-bisphosphate aldolase, class II: AUMI_19260.
D-Glyceraldehyde 3-phosphate <=> Glycerone phosphate (R01015, EC 5.3.1.1). Catalysed by triosephosphate isomerase (TIM): AUMI_14080.
D-Glyceraldehyde 3-phosphate <=> 3-Phospho-D-glyceroyl phosphate. D-Glyceraldehyde 3-phosphate + Orthophosphate + NAD+ <=> 3-Phospho-D-glyceroyl phosphate + NADH + H+ (R01061, EC 1.2.1.12). Catalysed by glyceraldehyde 3-phosphate dehydrogenase (phosphorylating): AUMI_14060, AUMI_16740.
D-Glyceraldehyde 3-phosphate + D-Fructose 6-phosphate <=> D-Erythrose 4-phosphate + D-Xylulose 5-phosphate. D-Fructose 6-phosphate + D-Glyceraldehyde 3-phosphate <=> D-Erythrose 4-phosphate + D-Xylulose 5-phosphate (R01067, EC 2.2.1.1). Catalysed by transketolase: AUMI_14160.
D-Glyceraldehyde 3-phosphate + Sedoheptulose 7-phosphate <=> D-Xylulose 5-phosphate + D-Ribose 5-phosphate. Sedoheptulose 7-phosphate + D-Glyceraldehyde 3-phosphate <=> D-Ribose 5-phosphate + D-Xylulose 5-phosphate (R01641, EC 2.2.1.1). Catalysed by transketolase: AUMI_14160.
D-Ribose 5-phosphate <=> 5-Phospho-alpha-D-ribose 1-diphosphate. ATP + D-Ribose 5-phosphate <=> AMP + 5-Phospho-alpha-D-ribose 1-diphosphate (R01049, EC 2.7.6.1). Catalysed by ribose-phosphate pyrophosphokinase: AUMI_19960.
D-Ribose 5-phosphate <=> D-Ribulose 5-phosphate (R01056, EC 5.3.1.6). Catalysed by ribose 5-phosphate isomerase B: AUMI_17570.
D-Glyceraldehyde 3-phosphate + Sedoheptulose 7-phosphate <=> D-Erythrose 4-phosphate + D-Fructose 6-phosphate. Sedoheptulose 7-phosphate + D-Glyceraldehyde 3-phosphate <=> D-Erythrose 4-phosphate + D-Fructose 6-phosphate (R08575, EC 2.2.1.2). Catalysed by transaldolase: AUMI_14150.
D-Fructose 6-phosphate <=> D-Fructose 1,6-bisphosphate. D-Fructose 1,6-bisphosphate + H2O <=> D-Fructose 6-phosphate + Orthophosphate (R00762, EC 3.1.3.11). Catalysed by fructose-1,6-bisphosphatase II: AUMI_19250.
2-Oxoadipate <=> Glutaryl-CoA. 2-Oxoadipate + CoA + NAD+ <=> Glutaryl-CoA + CO2 + NADH + H+ (R01933, EC 1.2.1.-). Catalysed by dihydrolipoyl dehydrogenase: AUMI_14750.
Glutaryl-CoA <=> Crotonoyl-CoA. Glutaryl-CoA + Electron-transferring flavoprotein <=> Crotonoyl-CoA + Reduced electron-transferring flavoprotein + CO2 (R02488, EC 1.3.8.6). Catalysed by glutaryl-CoA dehydrogenase: AUMI_18580.
Indole <=> L-Tryptophan. L-Serine + Indole <=> L-Tryptophan + H2O (R00674, EC 4.2.1.20). Catalysed by tryptophan synthase alpha chain: AUMI_15530; tryptophan synthase beta chain: AUMI_15520.
L-Arginine <=> Agmatine. L-Arginine <=> Agmatine + CO2 (R00566, EC 4.1.1.19). Catalysed by arginine decarboxylase: AUMI_111240.
Agmatine <=> N-Carbamoylputrescine. Agmatine + H2O <=> N-Carbamoylputrescine + Ammonia (R01416, EC 3.5.3.12). Catalysed by agmatine deiminase: AUMI_10140.
Propanoyl-CoA <=> (S)-Methylmalonyl-CoA. ATP + Propanoyl-CoA + HCO3- <=> ADP + Orthophosphate + (S)-Methylmalonyl-CoA (R01859, EC 6.4.1.3). Catalysed by acetyl-CoA/propionyl-CoA/long-chain acyl-CoA carboxylase, biotin carboxylase, biotin carboxyl carrier protein: AUMI_11100; propionyl-CoA/long-chain acyl-CoA carboxylase carboxyl transferase subunit: AUMI_11140.
Prephenate <=> 3-(4-Hydroxyphenyl)pyruvate. Prephenate + NAD+ <=> 3-(4-Hydroxyphenyl)pyruvate + CO2 + NADH + H+ (R01728, EC 1.3.1.12). Catalysed by prephenate dehydrogenase: AUMI_16950.
Isocitrate <=> Oxalosuccinate. Isocitrate + NADP+ <=> Oxalosuccinate + NADPH + H+ (R01899, EC 1.1.1.42). Catalysed by isocitrate dehydrogenase: AUMI_115390.
Oxalosuccinate <=> 2-Oxoglutarate. Oxalosuccinate <=> 2-Oxoglutarate + CO2 (R00268, EC 1.1.1.42). Catalysed by isocitrate dehydrogenase: AUMI_115390.
(S)-Malate <=> Oxaloacetate. (S)-Malate + Quinone <=> Oxaloacetate + Hydroquinone (R00361, EC 1.1.5.4). Catalysed by malate dehydrogenase (quinone): AUMI_10550.
(S)-Malate <=> Fumarate. (S)-Malate <=> Fumarate + H2O (R01082, EC 4.2.1.2). Catalysed by fumarate hydratase, class I: AUMI_111210; fumarate hydratase, class II: AUMI_19340.
D-Glucose 1-phosphate <=> alpha-D-Glucose 6-phosphate (R00959, EC 5.4.2.2). Catalysed by phosphoglucomutase: AUMI_113070.
alpha-D-Glucose 6-phosphate <=> beta-D-Glucose 6-phosphate (R02739, EC 5.3.1.9). Catalysed by glucose-6-phosphate isomerase: AUMI_14140.
beta-D-Glucose 6-phosphate <=> D-Glucono-1,5-lactone 6-phosphate. beta-D-Glucose 6-phosphate + NADP+ <=> D-Glucono-1,5-lactone 6-phosphate + NADPH + H+ (R02736, EC 1.1.1.363, 1.1.1.49). Catalysed by glucose-6-phosphate 1-dehydrogenase: AUMI_14130.
D-Glucono-1,5-lactone 6-phosphate <=> 6-Phospho-D-gluconate. D-Glucono-1,5-lactone 6-phosphate + H2O <=> 6-Phospho-D-gluconate (R02035, EC 3.1.1.31). Catalysed by 6-phosphogluconolactonase: AUMI_14110.
6-Phospho-D-gluconate <=> D-Ribulose 5-phosphate. 6-Phospho-D-gluconate + NADP+ <=> D-Ribulose 5-phosphate + CO2 + NADPH + H+ (R01528, EC 1.1.1.44). Catalysed by 6-phosphogluconate dehydrogenase: AUMI_19930.
6-Phospho-D-gluconate <=> D-Ribulose 5-phosphate. 6-Phospho-D-gluconate + NAD+ <=> D-Ribulose 5-phosphate + CO2 + NADH + H+ (R10221, EC 1.1.1.343). Catalysed by 6-phosphogluconate dehydrogenase: AUMI_19930.
beta-D-Glucose 6-phosphate <=> D-Glucono-1,5-lactone 6-phosphate. beta-D-Glucose 6-phosphate + NAD+ <=> D-Glucono-1,5-lactone 6-phosphate + NADH + H+ (R10907, EC 1.1.1.363). Catalysed by glucose-6-phosphate 1-dehydrogenase: AUMI_14130.
alpha-D-Glucose 6-phosphate <=> beta-D-Fructose 6-phosphate (R02740, EC 5.3.1.9). Catalysed by glucose-6-phosphate isomerase: AUMI_14140.
alpha-D-Glucose 6-phosphate <=> D-Fructose 6-phosphate (R13199, EC 5.3.1.9). Catalysed by glucose-6-phosphate isomerase: AUMI_14140.
D-Glucose 1-phosphate <=> D-Glucose 6-phosphate (R08639, EC 5.4.2.2). Catalysed by phosphoglucomutase: AUMI_113070.
D-Glucose 6-phosphate <=> D-Glucose. ATP + D-Glucose <=> ADP + D-Glucose 6-phosphate (R00299, EC 2.7.1.2). Catalysed by glucokinase: AUMI_16620.
D-Glucose 6-phosphate <=> D-Fructose 6-phosphate (R00771, EC 5.3.1.9). Catalysed by glucose-6-phosphate isomerase: AUMI_14140.
1D-myo-Inositol 3-phosphate <=> myo-Inositol. 1D-myo-Inositol 3-phosphate + H2O <=> myo-Inositol + Orthophosphate (R01187, EC 3.1.3.25). Catalysed by myo-inositol-1(or 4)-monophosphatase: AUMI_115430.
L-Homoserine <=> O-Succinyl-L-homoserine. Succinyl-CoA + L-Homoserine <=> CoA + O-Succinyl-L-homoserine (R01777, EC 2.3.1.46). Catalysed by homoserine O-acetyltransferase/O-succinyltransferase: AUMI_11510.
O-Succinyl-L-homoserine <=> Succinate + L-Cystathionine. O-Succinyl-L-homoserine + L-Cysteine <=> L-Cystathionine + Succinate (R03260, EC 2.5.1.48). Catalysed by cystathionine gamma-synthase: AUMI_14240.
Succinate <=> Succinyl-CoA. ATP + Succinate + CoA <=> ADP + Orthophosphate + Succinyl-CoA (R00405, EC 6.2.1.5). Catalysed by succinyl-CoA synthetase alpha subunit: AUMI_115560; succinyl-CoA synthetase beta subunit: AUMI_115550.
Succinate <=> Fumarate. Quinone + Succinate <=> Hydroquinone + Fumarate (R02164, EC 1.3.5.1). Catalysed by succinate dehydrogenase flavoprotein subunit: AUMI_11000; succinate dehydrogenase iron-sulfur subunit: AUMI_10990; succinate dehydrogenase cytochrome b subunit: AUMI_11030; succinate dehydrogenase membrane anchor subunit: AUMI_11020.
L-Threonine <=> Glycine. L-Threonine <=> Glycine + Acetaldehyde (R00751, EC 4.1.2.48). Catalysed by threonine aldolase: AUMI_114310.
L-Threonine <=> 2-Oxobutanoate. L-Threonine <=> 2-Oxobutanoate + Ammonia (R00996, EC 4.3.1.19). Catalysed by threonine dehydratase: AUMI_19700.
Fe-coproporphyrin III <=> Coproporphyrin III. Fe-coproporphyrin III + 2 H+ <=> Coproporphyrin III + Fe2+ (R11329, EC 4.99.1.9). Catalysed by protoporphyrin/coproporphyrin ferrochelatase: AUMI_112740.
Aminofructose 6-phosphate <=> Iminoerythrose 4-phosphate. Aminofructose 6-phosphate + D-Ribose 5-phosphate <=> Iminoerythrose 4-phosphate + Sedoheptulose 7-phosphate (R06590, EC 2.2.1.1). Catalysed by transketolase: AUMI_14160.
AMP <=> ADP. ATP + AMP <=> 2 ADP (R00127, EC 2.7.4.3). Catalysed by adenylate kinase: AUMI_111970.
IMP <=> 1-(5'-Phosphoribosyl)-5-formamido-4-imidazolecarboxamide. IMP + H2O <=> 1-(5'-Phosphoribosyl)-5-formamido-4-imidazolecarboxamide (R01127, EC 3.5.4.10). Catalysed by phosphoribosylaminoimidazolecarboxamide formyltransferase / IMP cyclohydrolase: AUMI_115600.
IMP <=> Xanthosine 5'-phosphate. IMP + NAD+ + H2O <=> Xanthosine 5'-phosphate + NADH + H+ (R01130, EC 1.1.1.205). Catalysed by IMP dehydrogenase: AUMI_111660, AUMI_111670.
Xanthosine 5'-phosphate <=> Xanthine. Xanthosine 5'-phosphate + Diphosphate <=> Xanthine + 5-Phospho-alpha-D-ribose 1-diphosphate (R02142, EC 2.4.2.8). Catalysed by hypoxanthine phosphoribosyltransferase: AUMI_112700.
Xanthosine <=> Xanthine. Xanthosine + Orthophosphate <=> Xanthine + alpha-D-Ribose 1-phosphate (R02297, EC 2.4.2.1). Catalysed by purine-nucleoside phosphorylase: AUMI_11080.
L-Asparagine <=> L-Aspartate. ATP + L-Aspartate + L-Glutamine + H2O <=> AMP + Diphosphate + L-Asparagine + L-Glutamate (R00578, EC 6.3.5.4). Catalysed by asparagine synthase (glutamine-hydrolysing): AUMI_17210.
Ethanol <=> Acetaldehyde. Ethanol + NADP+ <=> Acetaldehyde + NADPH + H+ (R00746, EC 1.1.1.2). Catalysed by alcohol dehydrogenase (NADP+): AUMI_10120.
Ethanol <=> Acetaldehyde. Ethanol + NAD+ <=> Acetaldehyde + NADH + H+ (R00754, EC 1.1.1.1). Catalysed by alcohol dehydrogenase, propanol-preferring: AUMI_115740.
5-Phosphoribosylamine <=> 5-Phospho-alpha-D-ribose 1-diphosphate. 5-Phosphoribosylamine + Diphosphate + L-Glutamate <=> L-Glutamine + 5-Phospho-alpha-D-ribose 1-diphosphate + H2O (R01072, EC 2.4.2.14). Catalysed by amidophosphoribosyltransferase: AUMI_114890.
L-Leucine <=> 4-Methyl-2-oxopentanoate. L-Leucine + 2-Oxoglutarate <=> 4-Methyl-2-oxopentanoate + L-Glutamate (R01090, EC 2.6.1.42). Catalysed by branched-chain amino acid aminotransferase: AUMI_13080.
Butanoyl-CoA <=> Crotonoyl-CoA. Butanoyl-CoA + FAD <=> FADH2 + Crotonoyl-CoA (R01175, EC 1.3.3.6). Catalysed by acyl-CoA oxidase: AUMI_112990.
alpha-D-Glucose <=> beta-D-Glucose (R01602, EC 5.1.3.3). Catalysed by aldose 1-epimerase: AUMI_10340.
beta-D-Glucose <=> beta-D-Glucose 6-phosphate. ATP + beta-D-Glucose <=> ADP + beta-D-Glucose 6-phosphate (R01600, EC 2.7.1.2). Catalysed by glucokinase: AUMI_16620.
beta-D-Glucose <=> beta-D-Glucose 6-phosphate. Polyphosphate + beta-D-Glucose <=> Polyphosphate + beta-D-Glucose 6-phosphate (R02187, EC 2.7.1.63). Catalysed by polyphosphate glucokinase: AUMI_14610.
Apo-[acyl-carrier protein] <=> Acyl-carrier protein. CoA + Apo-[acyl-carrier protein] <=> Adenosine 3',5'-bisphosphate + Acyl-carrier protein (R01625, EC 2.7.8.7). Catalysed by holo-[acyl-carrier protein] synthase: AUMI_111840.
alpha-D-Glucose <=> alpha-D-Glucose 6-phosphate. ATP + alpha-D-Glucose <=> ADP + alpha-D-Glucose 6-phosphate (R01786, EC 2.7.1.2). Catalysed by glucokinase: AUMI_16620.
alpha-D-Glucose <=> alpha-D-Glucose 6-phosphate. Polyphosphate + alpha-D-Glucose <=> Polyphosphate + alpha-D-Glucose 6-phosphate (R02189, EC 2.7.1.63). Catalysed by polyphosphate glucokinase: AUMI_14610.
Links (S)-2-Methylbutanoyl-CoA and CoA. (S)-2-Methylbutanoyl-CoA + Enzyme N6-(dihydrolipoyl)lysine <=> CoA + [Dihydrolipoyllysine-residue (2-methylpropanoyl)transferase] S-(2-methylbutanoyl)dihydrolipoyllysine (R03174, EC 2.3.1.168). Catalysed by 2-oxoisovalerate dehydrogenase E2 component (dihydrolipoyl transacylase): AUMI_113220.
5-Phosphoribosylamine <=> 5'-Phosphoribosylglycinamide. ATP + 5-Phosphoribosylamine + Glycine <=> ADP + Orthophosphate + 5'-Phosphoribosylglycinamide (R04144, EC 6.3.4.13). Catalysed by phosphoribosylamine---glycine ligase: AUMI_115170.
5'-Phosphoribosylglycinamide <=> 5'-Phosphoribosyl-N-formylglycinamide. 10-Formyltetrahydrofolate + 5'-Phosphoribosylglycinamide <=> Tetrahydrofolate + 5'-Phosphoribosyl-N-formylglycinamide (R04325, EC 2.1.2.2). Catalysed by phosphoribosylglycinamide formyltransferase 1: AUMI_115590.
5'-Phosphoribosyl-N-formylglycinamide <=> 2-(Formamido)-N1-(5'-phosphoribosyl)acetamidine. ATP + 5'-Phosphoribosyl-N-formylglycinamide + L-Glutamine + H2O <=> ADP + Orthophosphate + 2-(Formamido)-N1-(5'-phosphoribosyl)acetamidine + L-Glutamate (R04463, EC 6.3.5.3). Catalysed by phosphoribosylformylglycinamidine synthase subunit PurS: AUMI_115090; phosphoribosylformylglycinamidine synthase subunit PurQ / glutaminase: AUMI_115080; phosphoribosylformylglycinamidine synthase subunit PurL: AUMI_115060.
2-(Formamido)-N1-(5'-phosphoribosyl)acetamidine <=> Aminoimidazole ribotide. ATP + 2-(Formamido)-N1-(5'-phosphoribosyl)acetamidine <=> ADP + Orthophosphate + Aminoimidazole ribotide (R04208, EC 6.3.3.1). Catalysed by phosphoribosylformylglycinamidine cyclo-ligase: AUMI_114900.
Aminoimidazole ribotide <=> 5-Carboxyamino-1-(5-phospho-D-ribosyl)imidazole. ATP + Aminoimidazole ribotide + HCO3- <=> ADP + Orthophosphate + 5-Carboxyamino-1-(5-phospho-D-ribosyl)imidazole (R07404, EC 6.3.4.18). Catalysed by 5-(carboxyamino)imidazole ribonucleotide synthase: AUMI_11190.
5-Carboxyamino-1-(5-phospho-D-ribosyl)imidazole <=> 1-(5-Phospho-D-ribosyl)-5-amino-4-imidazolecarboxylate (R07405, EC 5.4.99.18). Catalysed by 5-(carboxyamino)imidazole ribonucleotide mutase: AUMI_11200.
1-(5'-Phosphoribosyl)-5-amino-4-(N-succinocarboxamide)-imidazole <=> 1-(5'-Phosphoribosyl)-5-amino-4-imidazolecarboxamide. 1-(5'-Phosphoribosyl)-5-amino-4-(N-succinocarboxamide)-imidazole <=> Fumarate + 1-(5'-Phosphoribosyl)-5-amino-4-imidazolecarboxamide (R04559, EC 4.3.2.2). Catalysed by adenylosuccinate lyase: AUMI_113280.
1-(5'-Phosphoribosyl)-5-amino-4-imidazolecarboxamide <=> 1-(5'-Phosphoribosyl)-5-formamido-4-imidazolecarboxamide. 10-Formyltetrahydrofolate + 1-(5'-Phosphoribosyl)-5-amino-4-imidazolecarboxamide <=> Tetrahydrofolate + 1-(5'-Phosphoribosyl)-5-formamido-4-imidazolecarboxamide (R04560, EC 2.1.2.3). Catalysed by phosphoribosylaminoimidazolecarboxamide formyltransferase / IMP cyclohydrolase: AUMI_115600.
2-Octaprenyl-6-methoxy-1,4-benzoquinone <=> 2-Octaprenyl-3-methyl-6-methoxy-1,4-benzoquinone. 2-Octaprenyl-6-methoxy-1,4-benzoquinone + S-Adenosyl-L-methionine <=> 2-Octaprenyl-3-methyl-6-methoxy-1,4-benzoquinone + S-Adenosyl-L-homocysteine (R04990). Catalysed by demethylmenaquinone methyltransferase / 2-methoxy-6-polyprenyl-1,4-benzoquinol methylase: AUMI_114850.
Very-long-chain acyl-CoA <=> Very-long-chain alpha-carboxyacyl-CoA. ATP + Very-long-chain acyl-CoA + HCO3- <=> ADP + Orthophosphate + Very-long-chain alpha-carboxyacyl-CoA (R13256, EC 6.4.1.-). Catalysed by acetyl-CoA/propionyl-CoA/long-chain acyl-CoA carboxylase, biotin carboxylase, biotin carboxyl carrier protein: AUMI_11100; propionyl-CoA/long-chain acyl-CoA carboxylase carboxyl transferase subunit: AUMI_11140.
UDP-glucose <=> D-Glucose 1-phosphate. UTP + D-Glucose 1-phosphate <=> Diphosphate + UDP-glucose (R00289, EC 2.7.7.9). Catalysed by UTP--glucose-1-phosphate uridylyltransferase: AUMI_11500.
D-Fructose <=> D-Fructose 6-phosphate. ATP + D-Fructose <=> ADP + D-Fructose 6-phosphate (R00760, EC 2.7.1.4). Catalysed by fructokinase: AUMI_19940.
Sucrose <=> D-Fructose. Sucrose + H2O <=> D-Fructose + D-Glucose (R00801, EC 3.2.1.20, 3.2.1.26). Catalysed by alpha-glucosidase: AUMI_115450, AUMI_13580; beta-fructofuranosidase: AUMI_13570.
(S)-3-Methyl-2-oxopentanoic acid + Enzyme N6-(lipoyl)lysine <=> [Dihydrolipoyllysine-residue (2-methylpropanoyl)transferase] S-(2-methylbutanoyl)dihydrolipoyllysine + CO2 (R04225, EC 1.2.4.4). Catalysed by 2-oxoisovalerate dehydrogenase E1 component subunit alpha: AUMI_113240; 2-oxoisovalerate dehydrogenase E1 component subunit beta: AUMI_113230.
Prephytoene diphosphate <=> all-trans-Phytoene + Diphosphate (R07270, EC 2.5.1.32). Catalysed by 15-cis-phytoene synthase: AUMI_114130.
Enzyme N6-(dihydrolipoyl)lysine + NAD+ <=> Enzyme N6-(lipoyl)lysine + NADH + H+ (R07618, EC 1.8.1.4). Catalysed by dihydrolipoyl dehydrogenase: AUMI_14750.

Name of this pathway: Biosynthesis of secondary metabolites - Aurantimicrobium minutum
KEGG pathway amin01110

[Modules complete in this genome]
Valine/isoleucine biosynthesis, pyruvate => valine / 2-oxobutanoate => isoleucine (M00019)
Cysteine biosynthesis, serine => cysteine (M00021)
Riboflavin biosynthesis, plants and bacteria, GTP => riboflavin/FMN/FAD (M00125)
C10-C20 isoprenoid biosynthesis, bacteria (M00364)
C10-C20 isoprenoid biosynthesis, archaea (M00365)
Histidine biosynthesis, PRPP => histidine (M00026)
Threonine biosynthesis, aspartate => homoserine => threonine (M00018)
C5 isoprenoid biosynthesis, non-mevalonate pathway (M00096)
Leucine biosynthesis, 2-oxoisovalerate => 2-oxoisocaproate (M00432)
dTDP-L-Rha biosynthesis, Glc-1P => dTDP-L-Rha (M00793)
